A KEGG organism pathway
Organism: Mesomycoplasma hyopneumoniae 7448 (Prokaryotes > Bacteria > Mycoplasmatota > Mesomycoplasma)
Genes are placed on KEGG's reference pathway by orthology. The organism may not use every step.
Only part of this genome's gene assignments is listed here.

Reactions:
* Enzyme N6-(dihydrolipoyl)lysine => Enzyme N6-(lipoyl)lysine. Enzyme N6-(dihydrolipoyl)lysine + NAD+ <=> Enzyme N6-(lipoyl)lysine + NADH + H+ (R07618, EC 1.8.1.4). Catalysed by dihydrolipoyl dehydrogenase: pdhD (MHP7448_0507), pdhD-1 (MHP7448_0571).
* 2-Methyl-3-oxopropanoate => Propanoyl-CoA. 2-Methyl-3-oxopropanoate + CoA + NAD+ <=> Propanoyl-CoA + CO2 + NADH + H+ (R00922, EC 1.2.1.27). Catalysed by malonate-semialdehyde dehydrogenase (acetylating) / methylmalonate-semialdehyde dehydrogenase: MHP7448_0225.

Name of this pathway: Valine, leucine and isoleucine degradation - Mesomycoplasma hyopneumoniae 7448
KEGG pathway mhp00280
Class: Metabolism > Amino acid metabolism
